A KEGG organism pathway
Organism: Helicobacter pylori Aklavik86 (Prokaryotes > Bacteria > Campylobacterota > Helicobacter)
Genes are placed on KEGG's reference pathway by orthology. The organism may not use every step.

Reactions
* L-Leucine <=> 4-Methyl-2-oxopentanoate. L-Leucine + 2-Oxoglutarate <=> 4-Methyl-2-oxopentanoate + L-Glutamate (R01090, EC 2.6.1.42). Catalysed by branched-chain amino acid aminotransferase: HPAKL86_06995.
* Acetyl-CoA <=> Acetoacetyl-CoA. 2 Acetyl-CoA <=> CoA + Acetoacetyl-CoA (R00238, EC 2.3.1.9). Catalysed by acetyl-CoA C-acetyltransferase: HPAKL86_03635.
* L-Valine <=> 3-Methyl-2-oxobutanoic acid. L-Valine + 2-Oxoglutarate <=> 3-Methyl-2-oxobutanoic acid + L-Glutamate (R01214, EC 2.6.1.42). Catalysed by branched-chain amino acid aminotransferase: HPAKL86_06995.
* L-Isoleucine <=> (S)-3-Methyl-2-oxopentanoic acid. L-Isoleucine + 2-Oxoglutarate <=> (S)-3-Methyl-2-oxopentanoic acid + L-Glutamate (R02199, EC 2.6.1.42). Catalysed by branched-chain amino acid aminotransferase: HPAKL86_06995.

Other genes on the map
* HPAKL86_03640: succinyl-CoA-transferase subunit
* HPAKL86_03645: succinyl-CoA-transferase subunit

Name of this pathway: Valine, leucine and isoleucine degradation - Helicobacter pylori Aklavik86
KEGG pathway hpyk00280
Class: Metabolism > Amino acid metabolism
